One subsystem of SRR9220096.asm1 (Gibbons-Lab/2021_microbiome_course_data), a genome-scale metabolic model of an organism or community that the file does not name: 14 reactions and 18 genes.
The model file names no subsystems; reactions are grouped by the subsystem or pathway that their identifiers have in BiGG, VMH, KEGG or MetaCyc, so a group may be only a fragment of its pathway.

1. Acetate kinase, EC 2.7.2.1, 2.7.2.15
   Acetate + ATP <=> Acetyl phosphate + ADP  (cytosol)
   Genes: k141_16_10 or k141_16_11

2. Phosphotransacetylase, EC 2.3.1.8
   Acetyl-CoA + Phosphate <=> Acetyl phosphate + CoA  (cytosol)
   Genes: k141_16_9

3. 2-alpha-Hydroxyethylthiamine diphosphate lipoamide
   Hydroxy ethyl Thiamin diphosphate + Lipoamide <=> S-Acetyldihydrolipoamide + Thiamine diphosphate  (cytosol)
   Genes: k141_45_83

4. Aldose reductase (acetol)
   Acetol cytosol + H+ + NADPH => (S)-Propane-1,2-diol + NADP+  (cytosol)
   Genes: k141_54_4 or k141_70_7 or k141_70_8

5. Lactate racemase, EC 5.1.2.1
   L-Lactate <=> D-Lactate  (cytosol)
   Genes: k141_30_25

6. Sodium transport out via ABC system, EC 3.6.3.15, 3.6.3.7
   ATP [cytosol] + H2O [cytosol] + Sodium [cytosol] => ADP [cytosol] + H+ [cytosol] + Sodium [extracellular space] + Phosphate [cytosol]
   Genes: k141_72_119

7. Oxaloacetate decarboxylase, EC 1.1.1.38, 1.1.1.40, 4.1.1.3
   H+ + Oxaloacetate => CO2 + Pyruvate  (cytosol)
   Genes: k141_50_41

8. D3AIBT
   D-3-Amino-isobutanoate + Pyruvate <=> 2-Methyl-3-oxopropanoate + L-Alanine  (cytosol)

9. Pyruvate formate lyase, EC 2.3.1.54
   CoA + Pyruvate => Acetyl-CoA + Formate  (cytosol)
   Genes: k141_63_67 or k141_63_68 or k141_63_74 or (k141_63_67 and k141_63_74) or (k141_63_68 and k141_63_74) or (k141_63_67 and k141_63_68 and k141_63_74)

10. Acetaldehyde dehydrogenase (acetylating), EC 1.2.1.10
   Acetaldehyde + CoA + NAD+ <=> Acetyl-CoA + H+ + NADH  (cytosol)
   Genes: k141_54_4

11. Pyruvate flavodoxin oxidoreductase, EC 1.2.7.-, 1.2.7.1
   CoA + Flavodoxin (oxidized) - obsolete + H+ + Pyruvate => Acetyl-CoA + CO2 + Flavodoxin (reduced) - obsolete  (cytosol)
   Genes: k141_72_37

12. PANO
   H2O + Methylglyoxal + NAD+ => 2 H+ + NADH + Pyruvate  (cytosol)
   Genes: k141_27_35

13. Alcohol dehydrogenase  reverse rxn  acetaldehyde   ethanol, EC 1.1.1.1, 1.1.1.71
   Acetaldehyde + H+ + NADH <=> Ethanol + NAD+  (cytosol)
   Genes: k141_1_41 or k141_73_9

14. Alcohol dehydrogenase (ethanol), EC 1.1.1.1, 1.1.1.71
   Ethanol + NAD+ <=> Acetaldehyde + H+ + NADH  (cytosol)
   Genes: k141_1_41 or k141_27_34 or k141_54_4

Genes: k141_54_4, k141_16_10, k141_16_11, k141_45_83, k141_1_41, k141_73_9, k141_27_34, k141_70_7, k141_70_8, k141_30_25, k141_72_119, k141_50_41, k141_27_35, k141_63_67, k141_63_68, k141_63_74, k141_72_37, k141_16_9

Subsystem: Pyruvate metabolism